Biosynthesis of nucleotide sugars - Pseudothermotoga lettingae
KEGG pathway tle01250
Organism: Pseudothermotoga lettingae (Prokaryotes > Bacteria > Thermotogota > Pseudothermotoga)
Derived from the reference map by orthology, which does not show that the pathway is active here.
Class: Pathway map

UDP-MurNAc biosynthesis, Fru-6P => UDP-MurNAc (module M00995, complete in this genome):
(1) D-Fructose 6-phosphate => D-Glucosamine 6-phosphate. L-Glutamine + D-Fructose 6-phosphate <=> L-Glutamate + D-Glucosamine 6-phosphate (R00768, EC 2.6.1.16). Catalysed by glutamine---fructose-6-phosphate transaminase (isomerizing): Tlet_0769, Tlet_1486, Tlet_1552, Tlet_1893.
(2) D-Glucosamine 6-phosphate => alpha-D-Glucosamine 1-phosphate. alpha-D-Glucosamine 1-phosphate <=> D-Glucosamine 6-phosphate (R02060, EC 5.4.2.10). Catalysed by phosphoglucosamine mutase: Tlet_0542.
(3) alpha-D-Glucosamine 1-phosphate => N-Acetyl-alpha-D-glucosamine 1-phosphate. Acetyl-CoA + alpha-D-Glucosamine 1-phosphate <=> CoA + N-Acetyl-alpha-D-glucosamine 1-phosphate (R05332, EC 2.3.1.157). Catalysed by bifunctional UDP-N-acetylglucosamine pyrophosphorylase / glucosamine-1-phosphate N-acetyltransferase: Tlet_0451.
(4) N-Acetyl-alpha-D-glucosamine 1-phosphate => UDP-N-acetyl-alpha-D-glucosamine. UTP + N-Acetyl-alpha-D-glucosamine 1-phosphate <=> Diphosphate + UDP-N-acetyl-alpha-D-glucosamine (R00416, EC 2.7.7.23). Catalysed by bifunctional UDP-N-acetylglucosamine pyrophosphorylase / glucosamine-1-phosphate N-acetyltransferase: Tlet_0451.
(5) UDP-N-acetyl-alpha-D-glucosamine => UDP-N-acetyl-3-(1-carboxyvinyl)-D-glucosamine. Phosphoenolpyruvate + UDP-N-acetyl-alpha-D-glucosamine <=> UDP-N-acetyl-3-(1-carboxyvinyl)-D-glucosamine + Orthophosphate (R00660, EC 2.5.1.7). Catalysed by UDP-N-acetylglucosamine 1-carboxyvinyltransferase: Tlet_1620.
(6) UDP-N-acetyl-3-(1-carboxyvinyl)-D-glucosamine => UDP-N-acetylmuramate. UDP-N-acetylmuramate + NAD+ <=> UDP-N-acetyl-3-(1-carboxyvinyl)-D-glucosamine + NADH + H+ (R03191, EC 1.3.1.98). Catalysed by UDP-N-acetylmuramate dehydrogenase: Tlet_0539. Alternatively: UDP-N-acetylmuramate + NADP+ <=> UDP-N-acetyl-3-(1-carboxyvinyl)-D-glucosamine + NADPH + H+ (R03192, EC 1.3.1.98). Catalysed by UDP-N-acetylmuramate dehydrogenase: Tlet_0539.

UDP-Gal biosynthesis, Gal => UDP-Gal (module M00554, complete in this genome):
(1) alpha-D-Galactose => alpha-D-Galactose 1-phosphate. ATP + alpha-D-Galactose <=> ADP + alpha-D-Galactose 1-phosphate (R01092, EC 2.7.1.6). Catalysed by galactokinase: Tlet_1104.
(2) alpha-D-Galactose 1-phosphate => UDP-alpha-D-galactose. UDP-glucose + alpha-D-Galactose 1-phosphate <=> D-Glucose 1-phosphate + UDP-alpha-D-galactose (R00955, EC 2.7.7.12). Catalysed by UDPglucose--hexose-1-phosphate uridylyltransferase: Tlet_1103, Tlet_1398.

UDP-ManNAc3NAcA biosynthesis, UDP-GlcNAc => UDP-ManNAc3NAcA (module M01035, partly present):
(1) UDP-N-acetyl-alpha-D-glucosamine => UDP-N-acetyl-2-amino-2-deoxy-D-glucuronate. UDP-N-acetyl-alpha-D-glucosamine + 2 NAD+ + H2O <=> UDP-N-acetyl-2-amino-2-deoxy-D-glucuronate + 2 NADH + 2 H+ (R00421, EC 1.1.1.136). Catalysed by UDP-N-acetyl-D-glucosamine dehydrogenase: Tlet_2018.
(2) UDP-N-acetyl-2-amino-2-deoxy-D-glucuronate => UDP-2-acetamido-2-deoxy-alpha-D-ribo-hex-3-uluronate. UDP-N-acetyl-2-amino-2-deoxy-D-glucuronate + NAD+ <=> UDP-2-acetamido-2-deoxy-alpha-D-ribo-hex-3-uluronate + NADH + H+ (R10140, EC 1.1.1.335). Catalysed by UDP-N-acetyl-2-amino-2-deoxyglucuronate dehydrogenase: Tlet_0884.
(3) UDP-2-acetamido-2-deoxy-alpha-D-ribo-hex-3-uluronate => UDP-2-acetamido-3-amino-2,3-dideoxy-alpha-D-glucuronate. Reaction R10141. No gene is listed for this step.
(4) UDP-2-acetamido-3-amino-2,3-dideoxy-alpha-D-glucuronate => UDP-2,3-diacetamido-2,3-dideoxy-alpha-D-glucuronate. Reaction R10100. No gene is listed for this step.
(5) UDP-2,3-diacetamido-2,3-dideoxy-alpha-D-glucuronate <=> UDP-2,3-diacetamido-2,3-dideoxy-alpha-D-mannuronate (R09600, EC 5.1.3.23). Catalysed by UDP-GlcNAc3NAcA epimerase: Tlet_1207.

dTDP-L-Rha biosynthesis, Glc-1P => dTDP-L-Rha (module M00793, partly present):
(1) D-Glucose 1-phosphate => dTDP-glucose. dTTP + D-Glucose 1-phosphate <=> Diphosphate + dTDP-glucose (R02328, EC 2.7.7.24). Catalysed by glucose-1-phosphate thymidylyltransferase: Tlet_0303.
(2) dTDP-glucose => dTDP-4-oxo-6-deoxy-D-glucose. dTDP-glucose <=> dTDP-4-oxo-6-deoxy-D-glucose + H2O (R06513, EC 4.2.1.46). Catalysed by dTDP-glucose 4,6-dehydratase: Tlet_0255.
(3) dTDP-4-oxo-6-deoxy-D-glucose => dTDP-4-dehydro-beta-L-rhamnose. Reaction R06514. No gene is listed for this step.
(4) dTDP-4-dehydro-beta-L-rhamnose => dTDP-L-rhamnose. Reaction R02777. No gene is listed for this step.

GDP-Man biosynthesis, Fru-6P => GDP-Man (module M01000, partly present):
(1) D-Fructose 6-phosphate <=> D-Mannose 6-phosphate. D-Mannose 6-phosphate <=> D-Fructose 6-phosphate (R00772, EC 5.3.1.8). Catalysed by mannose-6-phosphate isomerase: Tlet_0682.
(2) D-Mannose 6-phosphate <=> D-Mannose 1-phosphate (R01818, EC 5.4.2.8). Catalysed by phosphomannomutase: Tlet_0937.
(3) D-Mannose 1-phosphate => GDP-mannose. Reaction R00885. No gene is listed for this step.

Further reactions:
  1,6-Anhydro-N-acetyl-beta-muramate => N-Acetylmuramic acid 6-phosphate. ATP + 1,6-Anhydro-N-acetyl-beta-muramate + H2O <=> ADP + N-Acetylmuramic acid 6-phosphate (R12755, EC 2.7.1.170). Catalysed by anhydro-N-acetylmuramic acid kinase: Tlet_1525.
  alpha-D-Glucose => alpha-D-Glucose 6-phosphate. ATP + alpha-D-Glucose <=> ADP + alpha-D-Glucose 6-phosphate (R01786, EC 2.7.1.2). Catalysed by glucokinase: Tlet_0104, Tlet_0610.
  UDP-N-acetyl-alpha-D-glucosamine <=> UDP-N-acetyl-D-mannosamine (R00420, EC 5.1.3.14). Catalysed by UDP-N-acetylglucosamine 2-epimerase (non-hydrolysing): Tlet_0885.
  UDP-glucose <=> UDP-alpha-D-galactose (R00291, EC 5.1.3.2). Catalysed by UDP-glucose 4-epimerase: Tlet_1082.
  D-Glucose 1-phosphate => ADP-glucose. ATP + D-Glucose 1-phosphate <=> Diphosphate + ADP-glucose (R00948, EC 2.7.7.27). Catalysed by glucose-1-phosphate adenylyltransferase: Tlet_0281, Tlet_0282.
  alpha-D-Glucose 6-phosphate <=> D-Fructose 6-phosphate (R13199, EC 5.3.1.9). Catalysed by glucose-6-phosphate isomerase: Tlet_1660.

Modules complete in this genome:
  UDP-Gal biosynthesis, Gal => UDP-Gal (M00554)
  UDP-GlcNAc biosynthesis, prokaryotes, Fru-6P => UDP-GlcNAc (M00909)
  UDP-MurNAc biosynthesis, Fru-6P => UDP-MurNAc (M00995)
